One subsystem of Mycobacterium_fortuitum_subsp_fortuitum_DSM_46621 (opencobra/cobratoolbox), a genome-scale metabolic model of Mycolicibacterium fortuitum: 19 reactions and 29 genes.

reaction | equation | compartment | EC | gene rule | PMID
3-hydroxycinnamate hydroxylase | NADH + O2 + H+ + 3-hydroxycinnamic acid → H2O + NAD+ + 2,3-dihydroxicinnamic acid | cytosol | 1.14.13.127 | g.25575.CDS.1147 or g.25575.CDS.658 | -
2,3-dihydroxycinnamate 1,2-dioxygenase | O2 + 2,3-dihydroxicinnamic acid → H+ + 2-hydroxy-6-ketononatrienedioate | cytosol | 1.13.11.16 | g.25575.CDS.465 | -
3-(3-hydroxy-phenyl)propionate hydroxylase | NADH + O2 + H+ + 3-(3-hydroxy-phenyl)propionate → H2O + NAD+ + 3-(2,3-Dihydroxyphenyl)propanoate | cytosol | 1.14.13.127 | g.25575.CDS.1147 or g.25575.CDS.658 | -
2,3-dihydroxypheylpropionate 1,2-dioxygenase | O2 + 3-(2,3-Dihydroxyphenyl)propanoate → H+ + 2-Hydroxy-6-oxonona-2,4-diene-1,9-dioate | cytosol | 1.13.11.16 | g.25575.CDS.465 | -
3-deoxy-D-arabino-heptulosonate 7-phosphate synthetase | H2O + Phosphoenolpyruvate + D-Erythrose 4-phosphate → phosphate + 2-Dehydro-3-deoxy-D-arabino-heptonate 7-phosphate | cytosol | 2.5.1.54 | g.25575.CDS.4142 and g.25575.CDS.4307 and unknown gene | -
3-dehydroquinate synthase | 2-Dehydro-3-deoxy-D-arabino-heptonate 7-phosphate → phosphate + 3-Dehydroquinate | cytosol | 4.2.3.4 | g.25575.CDS.4539 | -
3-dehydroquinate dehydratase, irreversible | 3-Dehydroquinate → H2O + 3-Dehydroshikimate | cytosol | 4.2.1.10 | g.25575.CDS.2443 | -
shikimate dehydrogenase | H+ + NADPH + 3-Dehydroshikimate ⇌ NADP+ + Shikimate | cytosol | 1.1.1.25, 1.1.1.282 | g.25575.CDS.5705 or g.25575.CDS.3461 | -
shikimate kinase | ATP + Shikimate → H+ + ADP + Shikimate 5-phosphate | cytosol | 2.7.1.71 | 1214102.3.peg.4759 | -
3-phosphoshikimate 1-carboxyvinyltransferase | Phosphoenolpyruvate + Shikimate 5-phosphate ⇌ phosphate + 5-O-(1-Carboxyvinyl)-3-phosphoshikimate | cytosol | 2.5.1.19 | 1214102.3.peg.4294 | -
chorismate synthase | 5-O-(1-Carboxyvinyl)-3-phosphoshikimate → phosphate + chorismate | cytosol | 4.2.3.5 | - | -
chorismate mutase | chorismate → Prephenate | cytosol | 5.4.99.5 | 1214102.3.peg.4598 | -
L-arogenate:2-oxoglutarate aminotransferase | Oxaloacetate + L-Arogenate ⇌ L-aspartate(1-) + Prephenate | cytosol | - | 1214102.3.peg.2757 or 1214102.3.peg.4553 or 1214102.3.peg.4960 or 1214102.3.peg.5389 or 1214102.3.peg.5728 or 1214102.3.peg.668 or 1214102.3.peg.834 or 1214102.3.peg.961 | -
prephenate dehydratase | H+ + Prephenate → H2O + CO2 + keto-phenylpyruvate | cytosol | 4.2.1.51, 4.2.1.91 | 1214102.3.peg.6012 | -
phenylalanine transaminase | 2-Oxoglutarate + L-phenylalanine ⇌ L-glutamate(1-) + keto-phenylpyruvate | cytosol | 2.6.1.1, 2.6.1.5, 2.6.1.57 | (g.25575.CDS.4120 and g.25575.CDS.5338) or g.25575.CDS.1376 | -
Melilotate 3-monooxygenase | NADH + O2 + H+ + Melilotate → H2O + NAD+ + 3-(2,3-Dihydroxyphenyl)propanoate | cytosol | - | g.25575.CDS.658 or g.25575.CDS.1147 | -
2-oxopent-4-enoate hydratase | H2O + 2-Oxopent-4-enoate → 4-Hydroxy-2-oxopentanoate | cytosol | 4.2.1.80 | g.25575.CDS.3932 | -
4-hydroxy-2-oxopentanoate aldolase | 4-Hydroxy-2-oxopentanoate → acetaldehyde + pyruvate | cytosol | 4.1.2, 4.1.2.n4, 4.1.3.39 | (g.25575.CDS.3628 or g.25575.CDS.5856) or (g.25575.CDS.3628 or g.25575.CDS.5856) | -
L-Phenylalanine carboxy-lyase | H+ + L-phenylalanine → CO2 + 2-phenylethanaminium | cytosol | 4.1.1.28, 4.1.1.53 | g.25575.CDS.1205 or g.25575.CDS.1220 | -

Subsystem: Phenylalanine metabolism